One subsystem of 1952283.0 (lanl/friendlyNets), a genome-scale metabolic model of Ruminococcaceae bacterium UBA1417: 12 reactions and 4 genes.
The model file names no subsystems; reactions are grouped by the subsystem or pathway that their identifiers have in BiGG, VMH, KEGG or MetaCyc, so a group may be only a fragment of its pathway.

1. L-Tyrosine:2-oxoglutarate aminotransferase, EC 2.6.1.1, 2.6.1.5, 2.6.1.57
   2-Oxoglutarate + L-Tyrosine <=> L-Glutamate + p-hydroxyphenylpyruvate  (cytosol)
   Genes: MCX7657277.1 or MCX7658034.1 or MCX7658015.1

2. rxn03394, EC 1.14.13.-
   2-Octaprenylphenol + NADPH + O2 + H+ => 2-Octaprenyl-6-hydroxyphenol + H2O + NADP  (cytosol)
   Genes: MCX7658539.1

3. chorismate pyruvate-lyase (4-hydroxybenzoate-forming), EC 4.1.3.40
   Chorismate => 4-Hydroxybenzoate + Pyruvate  (cytosol)

4. all-trans-octaprenyl-diphosphate:4-hydroxybenzoate 3-octaprenyltransferase, EC 2.5.1.-, 2.5.1.39
   4-Hydroxybenzoate + Farnesylfarnesylgeraniol => 3-Octaprenyl-4-hydroxybenzoate + PPi + H+  (cytosol)

5. Chorismate hydroxymutase, EC 5.4.4.2, 5.4.99.6
   Chorismate => Isochorismate  (cytosol)

6. 2-succinyl-5-enolpyruvyl-6-hydroxy-3-cyclohexene-1-carboxylate synthase, EC 2.2.1.9
   Isochorismate + 2-Oxoglutarate + H+ => CO2 + 2-Succinyl-5-enolpyruvyl-6-hydroxy-3-cyclohexene-1-carboxylate  (cytosol)

7. 2-succinyl-6-hydroxy-2,4-cyclohexadiene-1-carboxylate synthase, EC 4.2.99.20
   2-Succinyl-5-enolpyruvyl-6-hydroxy-3-cyclohexene-1-carboxylate => SHCHC + Pyruvate  (cytosol)

8. (1R,6R)-6-hydroxy-2-succinylcyclohexa-2,4-diene-1-carboxylate hydrolyase (2-succinylbenzoate-forming), EC 4.2.1.113
   SHCHC => H2O + Succinylbenzoate  (cytosol)

9. O-Succinylbenzoate:CoA ligase (AMP-forming), EC 6.2.1.26
   Succinylbenzoate + ATP + CoA => PPi + AMP + H+ + Succinylbenzoyl-CoA  (cytosol)

10. rxn03396, EC 1.14.13.-
   2-Octaprenyl-6-methoxyphenol + NADPH + O2 => H2O + NADP + H+ + 2-Octaprenyl-6-methoxy-1,4-benzoquinone  (cytosol)

11. rxn03397_c0, EC 2.1.1.201
   2-Octaprenyl-6-methoxy-1,4-benzoquinone + S-Adenosyl-L-methionine => 2-Octaprenyl-3-methyl-6-methoxy-1,4-benzoquinone + S-Adenosyl-homocysteine + H+  (cytosol)

12. 2-Octaprenyl-3-methyl-6-methoxy-1,4-benzoquinone ,NADPH2:oxygen oxidoreductase, EC 1.14.13.-
   NADPH + O2 + H+ + 2-Octaprenyl-3-methyl-6-methoxy-1,4-benzoquinone => 2-Octaprenyl-3-methyl-5-hydroxy-6-methoxy-1,4-benzoquinone + H2O + NADP  (cytosol)

Subsystem: Ubiquinone and other terpenoid-quinone biosynthesis